A KEGG organism pathway
Organism: Mycolicibacterium smegmatis INHR2 (Prokaryotes > Bacteria > Actinomycetota > Mycolicibacterium)
Genes are placed on KEGG's reference pathway by orthology. The organism may not use every step.

Reaction sequence 1 (genes listed for only part of it):
(1) Phosphoenolpyruvate + D-Erythrose 4-phosphate => 2-Dehydro-3-deoxy-D-arabino-heptonate 7-phosphate. Phosphoenolpyruvate + D-Erythrose 4-phosphate + H2O <=> 2-Dehydro-3-deoxy-D-arabino-heptonate 7-phosphate + Orthophosphate (R01826, EC 2.5.1.54). Catalysed by 3-deoxy-7-phosphoheptulonate synthase: LI98_13920, LI98_21050.
(2) 2-Dehydro-3-deoxy-D-arabino-heptonate 7-phosphate => 3-Dehydroquinate. 2-Dehydro-3-deoxy-D-arabino-heptonate 7-phosphate <=> 3-Dehydroquinate + Orthophosphate (R03083, EC 4.2.3.4). Catalysed by 3-dehydroquinate synthase: LI98_15100.
(3) 3-Dehydroquinate <=> 3-Dehydroshikimate. 3-Dehydroquinate <=> 3-Dehydroshikimate + H2O (R03084, EC 4.2.1.10). Catalysed by 3-dehydroquinate dehydratase II: LI98_12610, LI98_09595.
(4) 3-Dehydroshikimate <=> Shikimate. Reaction R02413. No gene is listed for this step.
(5) Shikimate => Shikimate 3-phosphate. ATP + Shikimate <=> ADP + Shikimate 3-phosphate (R02412, EC 2.7.1.71). Catalysed by shikimate kinase: LI98_15095.
(6) Shikimate 3-phosphate <=> 5-O-(1-Carboxyvinyl)-3-phosphoshikimate. Phosphoenolpyruvate + Shikimate 3-phosphate <=> Orthophosphate + 5-O-(1-Carboxyvinyl)-3-phosphoshikimate (R03460, EC 2.5.1.19). Catalysed by 3-phosphoshikimate 1-carboxyvinyltransferase: LI98_09435.
(7) 5-O-(1-Carboxyvinyl)-3-phosphoshikimate => Chorismate. 5-O-(1-Carboxyvinyl)-3-phosphoshikimate <=> Chorismate + Orthophosphate (R01714, EC 4.2.3.5). Catalysed by chorismate synthase: LI98_15090.

Reaction sequence 2:
(1) Chorismate => Anthranilate. Chorismate + Ammonia <=> Anthranilate + Pyruvate + H2O (R00985, EC 4.1.3.27). Catalysed by anthranilate synthase component I: LI98_16005. Alternatively: Chorismate + L-Glutamine <=> Anthranilate + Pyruvate + L-Glutamate (R00986, EC 4.1.3.27). Catalysed by anthranilate synthase component I: LI98_16005.
(2) Anthranilate <=> N-(5-Phospho-D-ribosyl)anthranilate. N-(5-Phospho-D-ribosyl)anthranilate + Diphosphate <=> Anthranilate + 5-Phospho-alpha-D-ribose 1-diphosphate (R01073, EC 2.4.2.18). Catalysed by anthranilate phosphoribosyltransferase: LI98_21125.
(3) N-(5-Phospho-D-ribosyl)anthranilate <=> 1-(2-Carboxyphenylamino)-1-deoxy-D-ribulose 5-phosphate (R03509, EC 5.3.1.24). Catalysed by phosphoribosyl isomerase A: LI98_15965.
(4) 1-(2-Carboxyphenylamino)-1-deoxy-D-ribulose 5-phosphate <=> Indoleglycerol phosphate. 1-(2-Carboxyphenylamino)-1-deoxy-D-ribulose 5-phosphate <=> Indoleglycerol phosphate + CO2 + H2O (R03508, EC 4.1.1.48). Catalysed by indole-3-glycerol phosphate synthase: LI98_16015.
(5) Indoleglycerol phosphate <=> L-Tryptophan. L-Serine + Indoleglycerol phosphate <=> L-Tryptophan + D-Glyceraldehyde 3-phosphate + H2O (R02722, EC 4.2.1.20). Catalysed by tryptophan synthase alpha chain: LI98_16025; tryptophan synthase beta chain: LI98_16020; tryptophan synthase beta chain: LI98_16455.

Reaction sequence 3:
(1) Chorismate <=> Prephenate (R01715, EC 5.4.99.5). Catalysed by chorismate mutase: LI98_27375, LI98_10520.
(2) Prephenate => Phenylpyruvate. Prephenate <=> Phenylpyruvate + H2O + CO2 (R01373, EC 4.2.1.51, 4.2.1.91). Catalysed by cyclohexadienyl dehydratase: LI98_17135; prephenate dehydratase: LI98_31735.
(3) Phenylpyruvate <=> L-Phenylalanine. L-Phenylalanine + 2-Oxoglutarate <=> Phenylpyruvate + L-Glutamate (R00694, EC 2.6.1.9). Catalysed by histidinol-phosphate aminotransferase: LI98_31410, LI98_15950, LI98_07450.

Reaction sequence 4:
(1) Chorismate <=> Prephenate. Reaction R01715 (LI98_27375, LI98_10520), as in step 1 of reaction sequence 3.
(2) Prephenate <=> 3-(4-Hydroxyphenyl)pyruvate. Prephenate + NAD+ <=> 3-(4-Hydroxyphenyl)pyruvate + CO2 + NADH + H+ (R01728, EC 1.3.1.12). Catalysed by prephenate dehydrogenase: LI98_31305.
(3) 3-(4-Hydroxyphenyl)pyruvate <=> L-Tyrosine. L-Tyrosine + 2-Oxoglutarate <=> 3-(4-Hydroxyphenyl)pyruvate + L-Glutamate (R00734, EC 2.6.1.9). Catalysed by histidinol-phosphate aminotransferase: LI98_31410, LI98_15950, LI98_07450.

Further reactions:
* L-Arogenate => L-Phenylalanine. L-Arogenate <=> L-Phenylalanine + H2O + CO2 (R00691, EC 4.2.1.51, 4.2.1.91). Catalysed by cyclohexadienyl dehydratase: LI98_17135; prephenate dehydratase: LI98_31735.
* Indoleglycerol phosphate <=> Indole. Indoleglycerol phosphate <=> Indole + D-Glyceraldehyde 3-phosphate (R02340, EC 4.2.1.20). Catalysed by tryptophan synthase alpha chain: LI98_16025; tryptophan synthase beta chain: LI98_16020; tryptophan synthase beta chain: LI98_16455.
* Indole => L-Tryptophan. L-Serine + Indole <=> L-Tryptophan + H2O (R00674, EC 4.2.1.20). Catalysed by tryptophan synthase alpha chain: LI98_16025; tryptophan synthase beta chain: LI98_16020; tryptophan synthase beta chain: LI98_16455.

The pathway described above: Phenylalanine, tyrosine and tryptophan biosynthesis - Mycolicibacterium smegmatis INHR2
KEGG pathway msh00400
Class: Metabolism > Amino acid metabolism

Modules complete in this genome:
* Shikimate pathway, phosphoenolpyruvate + erythrose-4P => chorismate (M00022)
